One subsystem of ModelinRefCondition_26dap_LL (SystemsBioinformatics/cbmpy), a genome-scale metabolic model of an organism or community that the file does not name: 34 reactions.
The model file names no subsystems; reactions are grouped by the subsystem or pathway that their identifiers have in BiGG, VMH, KEGG or MetaCyc, so a group may be only a fragment of its pathway.

1. L-hydroxyproline reductase (NADP), EC 1.5.1.12, 1.5.1.2
   2 H+ + NADPH + L-1-Pyrroline-3-hydroxy-5-carboxylate <-> NADP+ + trans-4-Hydroxy-L-proline  (cytosol)

2. L-hydroxyproline reductase (NAD), EC 1.5.1.12, 1.5.1.2
   2 H+ + NADH + L-1-Pyrroline-3-hydroxy-5-carboxylate <-> NAD+ + trans-4-Hydroxy-L-proline  (cytosol)

3. L-Proline,2-oxoglutarate:oxygen oxidoreductase (4-hydroxylating) (ER), EC 1.14.11, 1.14.11.2
   O2 + L-Proline + 2-Oxoglutarate <-> Succinate + CO2 + trans-4-Hydroxy-L-proline  (cytosol)

4. Carbamate kinase
   ATP + CO2 + Ammonium -> ADP + 2 H+ + Carbamoyl phosphate  (cytosol)

5. ornithine carbamoyltransferase, EC 2.1.3.3
   Carbamoyl phosphate + Ornithine <-> H+ + Phosphate + L-Citrulline  (cytosol)

6. argininosuccinate synthase, EC 6.3.4.5
   ATP + L-Aspartate + L-Citrulline -> H+ + Diphosphate + AMP + N(omega)-(L-Arginino)succinate  (cytosol)

7. argininosuccinate lyase, EC 4.3.2.1
   N(omega)-(L-Arginino)succinate <-> Fumarate + L-Arginine  (cytosol)

8. arginine decarboxylase, EC 4.1.1.19
   H+ + L-Arginine -> CO2 + Agmatine  (cytosol)

9. agmatinase, EC 3.5.3.11
   H2O + Agmatine -> Putrescine + Urea  (cytosol)

10. spermidine synthase, EC 2.5.1.16
   Putrescine + S-Adenosylmethioninamine -> H+ + 5-Methylthioadenosine + Spermidine  (cytosol)

11. 5'-methylthioadenosine phosphorylase, EC 2.4.2.28
   Phosphate + 5-Methylthioadenosine -> Adenine + 5-Methylthio-5-deoxy-D-ribose 1-phosphate  (cytosol)

12. 5-methylthioribose-1-phosphate isomerase, EC 5.3.1.23
   5-Methylthio-5-deoxy-D-ribose 1-phosphate -> 5-Methylthio-5-deoxy-D-ribulose 1-phosphate  (cytosol)

13. amidase, EC 3.5.1.4
   H2O + 4-Guanidinobutanamide -> Ammonium + 4-Guanidinobutanoate  (cytosol)

14. 4 Guanidinobutanoate, EC 1.2.1.54
   4-Guanidinobutanal + NAD+ + H2O <-> 4-Guanidinobutanoate + NADH + H+  (cytosol)

15. 4-Guanidinobutanoate amidinohydrolase, EC 3.5.3.7
   4-Guanidinobutanoate + H2O -> 4-Aminobutanoate + Urea  (cytosol)

16. 4-aminobutyrate transaminase, EC 2.6.1.19
   4-Aminobutanoate + 2-Oxoglutarate -> L-Glutamate + Succinic semialdehyde  (cytosol)

17. N-acetylglutamate synthase, EC 2.3.1.1
   Acetyl-CoA + L-Glutamate -> H+ + N-Acetyl-L-glutamate + CoA  (cytosol)

18. acetylglutamate kinase, EC 2.7.2.8
   ATP + N-Acetyl-L-glutamate -> ADP + N-Acetyl-L-glutamyl 5-phosphate  (cytosol)

19. N-acetyl-g-glutamyl-phosphate reductase, EC 1.2.1.38
   NADP+ + Phosphate + N-Acetyl-L-glutamate 5-semialdehyde <-> H+ + NADPH + N-Acetyl-L-glutamyl 5-phosphate  (cytosol)

20. acetylornithine transaminase, EC 2.6.1.11
   N2-Acetyl-L-ornithine + 2-Oxoglutarate <-> L-Glutamate + N-Acetyl-L-glutamate 5-semialdehyde  (cytosol)

21. glutamate 5-kinase, EC 2.7.2.11
   ATP + L-Glutamate -> ADP + L-Glutamate 5-phosphate  (cytosol)

22. glutamate-5-semialdehyde dehydrogenase, EC 1.2.1.41
   H+ + NADPH + L-Glutamate 5-phosphate -> NADP+ + Phosphate + L-Glutamate 5-semialdehyde  (cytosol)

23. L-glutamate 5-semialdehyde dehydratase (spontaneous)
   L-Glutamate 5-semialdehyde -> H+ + H2O + 1-Pyrroline-5-carboxylate  (cytosol)

24. pyrroline-5-carboxylate reductase(nadph), EC 1.5.1.2
   2 H+ + NADPH + 1-Pyrroline-5-carboxylate -> NADP+ + L-Proline  (cytosol)

25. Proline dehydrogenase, EC 1.5.-.-, 1.5.99.8
   FAD [cytosol] + L-Proline [cytosol] -> H+ [cytosol] + FADH2 [extracellular space] + 1-Pyrroline-5-carboxylate [cytosol]

26. 1-pyrroline-5-carboxylate dehydrogenase, EC 1.2.1.88, 1.5.1.12
   NAD+ + 2 H2O + 1-Pyrroline-5-carboxylate -> H+ + NADH + L-Glutamate  (cytosol)

27. pyrroline-5-carboxylate reductase(nadh), EC 1.5.1.2, 1.5.99.8
   2 H+ + NADH + 1-Pyrroline-5-carboxylate -> NAD+ + L-Proline  (cytosol)

28. N4-Acetylaminobutanal_NAD+ oxidoreductase, EC 1.2.1.3
   NAD+ + H2O + N4-Acetylaminobutanal -> 2 H+ + NADH + 4-Acetamidobutanoate  (cytosol)

29. ornithine transaminase, EC 2.6.1.13
   2-Oxoglutarate + Ornithine -> L-Glutamate + L-Glutamate 5-semialdehyde  (cytosol)

30. Aminobutyraldehyde dehydrogenase, EC 1.2.1.-, 1.2.1.19, 1.2.1.3
   NAD+ + H2O + 4-Aminobutanal -> 2 H+ + NADH + 4-Aminobutanoate  (cytosol)

31. adenosylmethionine decarboxylase, EC 4.1.1.50
   H+ + S-Adenosyl-L-methionine -> CO2 + S-Adenosylmethioninamine  (cytosol)

32. carbamoyl-phosphate synthase (glutamine-hydrolysing), EC 6.3.5.5
   2 ATP + H2O + Bicarbonate + L-Glutamine -> 2 ADP + 2 H+ + Phosphate + L-Glutamate + Carbamoyl phosphate  (cytosol)

33. L-1-pyrroline-3-hydroxy-5-carboxylate dehydrogenase, EC 1.2.1.88, 1.5.1, 1.5.1.12
   NAD+ + 2 H2O + L-1-Pyrroline-3-hydroxy-5-carboxylate -> H+ + NADH + L-erythro-4-Hydroxyglutamate  (cytosol)

34. L-erythro-4-Hydroxyglutamate_2-oxoglutarate aminotransferase, EC 2.6.1.23
   2-Oxoglutarate + L-erythro-4-Hydroxyglutamate -> L-Glutamate + 4-Hydroxy-2-oxoglutarate  (cytosol)

Subsystem: Arginine and proline metabolism